De Novo Triacylglycerol Biosynthesis TG(16:0/20:3(8Z,11Z,14Z)/14:1(9Z)) (SMP0032786, PW033686)

Organism: Homo sapiens
Category: Metabolite Pathway / Metabolic

Reactions and transport
1. NADH + Dihydroxyacetone phosphate + Hydrogen Ion => NAD + Glycerol 3-phosphate; catalyst: Glycerol-3-phosphate dehydrogenase [NAD(+)], cytoplasmic (GPD1)
2. Palmityl-CoA + Glycerol 3-phosphate => Coenzyme A + LPA(16:0/0:0); catalyst: Glycerol-3-phosphate acyltransferase 1, mitochondrial (GPAM)
3. Dihomo-gamma-Linolenoyl-CoA + LPA(16:0/0:0) => Coenzyme A + PA(16:0/20:3(8Z,11Z,14Z)); catalyst: 1-acyl-sn-glycerol-3-phosphate acyltransferase alpha (AGPAT1)
4. Water + PA(16:0/20:3(8Z,11Z,14Z)) => DG(16:0/20:3(8Z,11Z,14Z)/0:0) + Phosphate; catalyst: Phosphatidate phosphatase LPIN1 (LPIN1)
5. Myristoleoyl-CoA + DG(16:0/20:3(8Z,11Z,14Z)/0:0) => Coenzyme A + TG(16:0/20:3(8Z,11Z,14Z)/14:1(9Z)); catalyst: Diacylglycerol O-acyltransferase 1 (DGAT1)

Linked pathways
Glycolysis via Dihydroxyacetone phosphate

Proteins
Glycerol-3-phosphate acyltransferase 1, mitochondrial (GPAM, Q9HCL2); Glycerol-3-phosphate dehydrogenase [NAD(+)], cytoplasmic (GPD1, P21695); 1-acyl-sn-glycerol-3-phosphate acyltransferase alpha (AGPAT1, Q99943); Diacylglycerol O-acyltransferase 1 (DGAT1, O75907); Phosphatidate phosphatase LPIN1 (LPIN1, Q14693)

Metabolites
Coenzyme A; DG(16:0/20:3(8Z,11Z,14Z)/0:0); Dihomo-gamma-Linolenoyl-CoA; Dihydroxyacetone phosphate; Glycerol 3-phosphate; Hydrogen Ion; LPA(16:0/0:0); Myristoleoyl-CoA; NAD; NADH; PA(16:0/20:3(8Z,11Z,14Z)); Palmityl-CoA; Phosphate; TG(16:0/20:3(8Z,11Z,14Z)/14:1(9Z)); Water

Description
A triglyceride (TG, triacylglycerol, TAG, or triacylglyceride) is an ester derived from glycerol and three fatty acids. Triglycerides are the main constituents of body fat in humans and other animals, as well as vegetable fat. They are also present in the blood to enable the bidirectional transference of adipose fat and blood glucose from the liver, and are a major component of human skin oils. (Wikipedia) De novo biosynthesis of triglycerides is also known as the phosphatidic acid pathway, and it is mainly associated with the liver and adipose tissue. All membrane-localized enzymes are coloured dark green in the image. First, dihydroxyacetone phosphate (or glycerone phosphate) from glycolysis is used by the cytosolic enzyme glycerol-3-phosphate dehydrogenase [NAD(+)] to synthesize sn-glycerol 3-phosphate. Second, the mitochondrial outer membrane enzyme glycerol-3-phosphate acyltransferase esterifies an acyl-group to the sn-1 position of sn-glycerol 3-phosphate to form 1-acyl-sn-glycerol 3-phosphate (lysophosphatidic acid or LPA). The next three steps are localized to the endoplasmic reticulum membrane. The enzyme 1-acyl-sn-glycerol-3-phosphate acyltransferase converts LPA into phosphatidic acid (1,2-diacyl-sn-glycerol 3-phosphate) by esterifying an acyl-group to the sn-2 position of the glycerol backbone. Next, magnesium-dependent phosphatidate phosphatase catalyzes the conversion of phosphatidic acid into diacylglycerol. Last, the enzyme diacylglycerol O-acyltransferase synthesizes triacylglycerol from diacylglycerol and a fatty acyl-CoA.

References
PMID 18238778, PMID 21873652, PMID 16214399, PMID 8944226, PMID 24549054, PMID 7772607, PMID 14702039, PMID 17974005